Pentose phosphate pathway in Desulfomicrobium orale DSM 12838
Subsystem of 888061.5 (emmamglass/ProbioticsAndWomensHealth), a genome-scale metabolic model of Desulfomicrobium orale DSM 12838. It holds 13 reactions and 16 genes.
The model file names no subsystems; reactions are grouped by the subsystem or pathway that their identifiers have in BiGG, VMH, KEGG or MetaCyc, so a group may be only a fragment of its pathway.
The model names genes by KEGG entries, such as salx:SALLE_v1c03860. These are probably homologs, not this organism's own genes.

- Ribose 1-phosphate <-> alpha-D-Ribose 5-phosphate in the cytosol. Phosphoglucomutase (EC 5.4.2.2, 5.4.2.7), encoded by salx:SALLE_v1c03860 or doa:AXF15_01430.
- D-Xylulose5-phosphate + alpha-D-Ribose 5-phosphate <-> Sedoheptulose7-phosphate + Glyceraldehyde3-phosphate in the cytosol. Transketolase (EC 2.2.1.1), encoded by apv:Apar_0129 or doa:AXF15_09290.
- deoxyribose-5-phosphate <-> Acetaldehyde + Glyceraldehyde3-phosphate in the cytosol. 2-Deoxy-D-Ribose-5-Phosphate Acetaldehyde-Lyase (D-Glyceraldehyde-3-Phosphate-Forming) (EC 4.1.2.4), encoded by tid:Thein_0176.
- D-Xylulose5-phosphate + D-Erythrose4-phosphate <-> Glyceraldehyde3-phosphate + 6-O-phosphonato-beta-D-fructofuranose in the cytosol. D-Fructose 6-phosphate:D-glyceraldehyde-3-phosphate glycolaldehyde transferase (EC 2.2.1.1), encoded by apv:Apar_0129 or doa:AXF15_09290.
- Glyceraldehyde3-phosphate + Sedoheptulose7-phosphate <-> D-fructose-6-phosphate + D-Erythrose4-phosphate in the cytosol. Transaldolase (EC 2.2.1.2), encoded by doa:AXF15_00195.
- ribose-5-phosphate <-> D-Ribulose5-phosphate in the cytosol. 5-phosphoribose isomerase (EC 5.3.1.6), encoded by doa:AXF15_09295 or pcay:FRD00_24375.
- D-Ribulose5-phosphate <-> D-Xylulose5-phosphate in the cytosol. Erythrose-4-Phosphate Epimerase (EC 5.1.3.1), encoded by doa:AXF15_04770.
- NADP + 6-Phospho-D-gluconate <-> NADPH + CO2 + D-Ribulose5-phosphate in the cytosol. Phosphogluconate Dehydrogenase (Decarboxylating) (EC 1.1.1.351, 1.1.1.44), encoded by mkr:MKOR_00050 or doa:AXF15_07220.
- GLCN + ATP <-> ADP + H+ + 6-Phospho-D-gluconate in the cytosol. Gluconokinase (EC 2.7.1.12), encoded by pstu:UIB01_10980.
- 6-phospho-D-glucono-1-5-lactone + H2O <-> 6-Phospho-D-gluconate + H+ in the cytosol. 6-Phosphogluconolactonase (EC 3.1.1.31), encoded by doa:AXF15_09035.
- beta-D-Glucose 6-phosphate + NADP <-> NADPH + H+ + 6-phospho-D-glucono-1-5-lactone in the cytosol. 6-phosphoglucose dehydrogenase (EC 1.1.1.49), encoded by doa:AXF15_09040.
- ATP + ribose-5-phosphate <-> AMP + H+ + PRPP in the cytosol. 5-phosphoribose pyrophosphorylase (EC 2.7.6.1), encoded by doa:AXF15_08000.
- Glycerate + ATP <-> ADP + H+ + 2-Phospho-D-glycerate in the cytosol. ATP:(R)-glycerate 2-phosphotransferase (EC 2.7.1.-, 2.7.1.165, 2.7.1.31), encoded by doa:AXF15_07825.